A KEGG organism pathway
Organism: Ruminococcus sp. FMB-CY1 (Prokaryotes > Bacteria > Clostridia > Ruminococcus)
Projected from a reference pathway through KEGG orthologs, so not all of it need apply to this organism.
Only part of this genome's gene assignments is listed here.

Reactions
L-Glutamate <=> Ammonia + 2-Oxoglutarate. L-Glutamate + NADP+ + H2O <=> 2-Oxoglutarate + Ammonia + NADPH + H+ (R00248, EC 1.4.1.13, 1.4.1.4). Catalysed by glutamate dehydrogenase (NADP+): gdhA (LCN94_05390); glutamate synthase (NADPH) large chain: gltB (LCN94_07695).
L-Glutamine + 2-Oxoglutarate => L-Glutamate. 2 L-Glutamate + NADP+ <=> L-Glutamine + 2-Oxoglutarate + NADPH + H+ (R00114, EC 1.4.1.13). Catalysed by glutamate synthase (NADPH) large chain: gltB.
L-Glutamine => Ammonia + L-Glutamate. L-Glutamine + H2O <=> L-Glutamate + Ammonia (R00256, EC 6.3.5.5). Catalysed by carbamoyl-phosphate synthase large subunit: carB (LCN94_04495).
L-Glutamine => Carbamoyl phosphate. 2 ATP + L-Glutamine + HCO3- + H2O <=> 2 ADP + Orthophosphate + L-Glutamate + Carbamoyl phosphate (R00575, EC 6.3.5.5). Catalysed by carbamoyl-phosphate synthase large subunit: carB.
L-Glutamine => D-Glucosamine 6-phosphate. L-Glutamine + D-Fructose 6-phosphate <=> L-Glutamate + D-Glucosamine 6-phosphate (R00768, EC 2.6.1.16). Catalysed by glutamine---fructose-6-phosphate transaminase (isomerizing): glmS (LCN94_08715).
L-Aspartate <=> L-Asparagine. ATP + L-Aspartate + L-Glutamine + H2O <=> AMP + Diphosphate + L-Asparagine + L-Glutamate (R00578, EC 6.3.5.4). Catalysed by asparagine synthase (glutamine-hydrolysing): asnB (LCN94_03080).
N6-(1,2-Dicarboxyethyl)-AMP => Fumarate. N6-(1,2-Dicarboxyethyl)-AMP <=> Fumarate + AMP (R01083, EC 4.3.2.2). Catalysed by adenylosuccinate lyase: purB (LCN94_07150).
L-Aspartate => N-Carbamoyl-L-aspartate. Carbamoyl phosphate + L-Aspartate <=> Orthophosphate + N-Carbamoyl-L-aspartate (R01397, EC 2.1.3.2). Catalysed by aspartate carbamoyltransferase catalytic subunit: pyrB (LCN94_04920).
N-(L-Arginino)succinate => Fumarate. N-(L-Arginino)succinate <=> Fumarate + L-Arginine (R01086, EC 4.3.2.1). Catalysed by argininosuccinate lyase: argH (LCN94_11240).

This pathway is Alanine, aspartate and glutamate metabolism - Ruminococcus sp. FMB-CY1.
KEGG pathway ruc00250
Class: Metabolism > Amino acid metabolism
